AGORA2 Staphylococcus aureus M0250: Tryptophan metabolism
Organism: Staphylococcus aureus M0250
9 reactions and 14 genes.

- 2 Acetyl-CoA <-> Acetoacetyl-CoA + CoA in the cytosol. Acetyl Coenzyme A C-Acetyltransferase (EC 2.3.1.9), encoded by (UGK_RS10015 or UGK_RS11665 or UGK_RS10615) or (UGK_RS10615 or UGK_RS11665).
- chorismate + L-glutamine -> anthranilate + L-glutamate + H+ + Pyruvate in the cytosol. anthranilate synthase (EC 4.1.3.27), encoded by 1158518.3.2253_1.peg or 1158518.3.2254_2.peg.
- anthranilate + 5-Phospho-alpha-D-ribose 1-diphosphate -> Diphosphate + N-(5-Phospho-D-ribosyl)anthranilate in the cytosol. anthranilate phosphoribosyltransferase (EC 2.4.2.18), encoded by 1158518.3.2255_5.peg.
- N-(5-Phospho-D-ribosyl)anthranilate <-> 1-(2-Carboxyphenylamino)-1-deoxy-D-ribulose 5-phosphate in the cytosol. phosphoribosylanthranilate isomerase (EC 5.3.1.24), encoded by 1158518.3.2257_6.peg.
- 1-(2-Carboxyphenylamino)-1-deoxy-D-ribulose 5-phosphate + H+ -> C-(3-Indolyl)-glycerol 3-phosphate + CO2 + H2O in the cytosol. indole-3-glycerol-phosphate synthase (EC 4.1.1.48), encoded by 1158518.3.2256_9.peg.
- C-(3-Indolyl)-glycerol 3-phosphate + L-serine -> Glyceraldehyde 3-phosphate + H2O + L-tryptophan in the cytosol. tryptophan synthase (indoleglycerol phosphate) (EC 4.2.1.20), encoded by 1158518.3.2258_11.peg or 1158518.3.2259_10.peg.
- C-(3-Indolyl)-glycerol 3-phosphate <-> Glyceraldehyde 3-phosphate + Indole in the cytosol. (1S,2R)-1-C-(indol-3-yl)glycerol 3-phosphate (EC 4.2.1.20), encoded by UGK_RS15485 and UGK_RS15490.
- Indole + L-serine -> H2O + L-tryptophan in the cytosol. tryptophan synthase (indole) (EC 4.2.1.122, 4.2.1.20), encoded by UGK_RS15490 and UGK_RS15485.
- chorismate + Ammonium -> anthranilate + H2O + H+ + Pyruvate in the cytosol. anthranilate synthase 2 (EC 4.1.3.27), encoded by UGK_RS15460 and UGK_RS15465.

Genes: UGK_RS10015, UGK_RS11665, UGK_RS10615, 1158518.3.2255_5.peg, 1158518.3.2253_1.peg, 1158518.3.2254_2.peg, UGK_RS15460, UGK_RS15465, 1158518.3.2256_9.peg, 1158518.3.2257_6.peg, 1158518.3.2258_11.peg, 1158518.3.2259_10.peg, UGK_RS15490, UGK_RS15485